Exchange and demand reactions in an organism or community that the file does not name
Subsystem of Model Exported from COBRA Toolbox (pwendering/COMMIT), a genome-scale metabolic model of an organism or community that the file does not name. It holds 68 reactions.

Boundary reactions, cytosol, leaves the system: Biomass.

Boundary reactions, extracellular space, both ways: H2O; D-Glucose; Mn2+; Zinc; Cu2+; Calcium; Sulfur; Chloride; BIOT; Co2+; Potassium; Magnesium; L-Asparagine; Fe3+; Sulfate.

Boundary reactions, extracellular space, leaves the system: MNXM1020; Fe2+; MNXM12; CO2; MNXM146998; β-D-fructofuranose; MNXM155029; L alanylglycine; Ammonium; Propionate (n-C3:0); MNXM1626; Maltose; Sucrose; MNXM1819; MNXM189; MNXM1910; Fe3+; H+; D-Ribose; Protoheme; MNXM258; Succinate; Acetate; MNXM280; MNXM310; MNXM322; MNXM366; MNXM379; Formate; 2-Dehydro-3-deoxy-D-gluconate; MNXM448; D-Sorbitol; MNXM493; MNXM555; Maltotetraose; MNXM60; Maltohexaose; Maltopentaose; Maltotriose; Glycerol 3-phosphate; MNXM74; gly asn L; Trehalose; Hydrogen sulfide; MNXM89621; D-Xylose; MNXM93; MNXM94026; Phosphate; L-Asparagine; TRHL; Sulfate.